AGORA 1.03 Mitsuokella multacida DSM 20544: Nucleotide salvage pathway
Organism: Mitsuokella multacida DSM 20544
4 reactions and 5 genes.

1. Adenine Phosphoribosyltransferase, EC 2.4.2.7, 2.4.2.8
   Adenine + 5-Phospho-alpha-D-ribose 1-diphosphate => AMP + Diphosphate  (cytosol)
   Genes: 500635.8.peg.1777 or 500635.8.peg.822

2. Guanine Phosphoribosyltransferase, EC 2.4.2.22, 2.4.2.7, 2.4.2.8
   Guanine + 5-Phospho-alpha-D-ribose 1-diphosphate => GMP + Diphosphate  (cytosol)
   Genes: 500635.8.peg.1480

3. Hypoxanthine Phosphoribosyltransferase (Hypoxanthine), EC 2.4.2.8
   Hypoxanthine + 5-Phospho-alpha-D-ribose 1-diphosphate => IMP + Diphosphate  (cytosol)
   Genes: 500635.8.peg.1480

4. uracil phosphoribosyltransferase, EC 2.4.2.9
   5-Phospho-alpha-D-ribose 1-diphosphate + uracil => Diphosphate + UMP  (cytosol)
   Genes: 500635.8.peg.1940 or (500635.8.peg.1940 and 500635.8.peg.2206)

Genes: 500635.8.peg.1777, 500635.8.peg.822, 500635.8.peg.1480, 500635.8.peg.1940, 500635.8.peg.2206